One subsystem of SRR9220141.asm1 (Gibbons-Lab/2021_microbiome_course_data), a genome-scale metabolic model of an organism or community that the file does not name: 3 reactions and 2 genes.
The model file names no subsystems; reactions are grouped by the subsystem or pathway that their identifiers have in BiGG, VMH, KEGG or MetaCyc, so a group may be only a fragment of its pathway.

- 7,8-Dihydrofolate + H+ + NADH → NAD+ + 5,6,7,8-Tetrahydrofolate in the cytosol. Dihydrofolate reductase (NAD+) (EC 1.5.1.3), encoded by k141_42_64.
- S Aminomethyldihydrolipoylprotein CH6NS2X + 5,6,7,8-Tetrahydrofolate → Dihydrolipolprotein H2S2X + 5,10-Methylenetetrahydrofolate + Ammonium in the cytosol. Glycine cleavage complex (EC 2.1.2.10), no gene assigned.
- N1-(5-Phospho-D-ribosyl)glycinamide + H2O + 5,10-Methenyltetrahydrofolate → N2-Formyl-N1-(5-phospho-D-ribosyl)glycinamide + 2 H+ + 5,6,7,8-Tetrahydrofolate in the cytosol. FGFT_1, encoded by k141_166_64.

Subsystem: One carbon pool by folate